GCA_001729785.1 (dienerlab/2026_strain_course): 2-methylpropene degradation
Organism: an organism or community that the file does not name
40 reactions and 10 genes.

1. Succinyl-CoA:acetyl-CoA C-acyltransferase (rxn00598_c0), EC 2.3.1.16, 2.3.1.9
   CoA + 3-Oxoadipyl-CoA => Acetyl-CoA + Succinyl-CoA  (cytosol)
   Genes: CP017183_1_2038 or CP017183_1_3019 or CP017183_1_3497 or CP017183_1_4116
   KEGG R00829; MetaNetX MNXR94967

2. Acetyl-CoA:acetyl-CoA C-acetyltransferase (rxn00178_c0), EC 2.3.1.16, 2.3.1.9
   2 Acetyl-CoA <=> CoA + Acetoacetyl-CoA  (cytosol)
   Genes: CP017183_1_2038 or CP017183_1_3019 or CP017183_1_3497 or CP017183_1_4116
   KEGG R00238; MetaNetX MNXR95194

3. (S)-3-Hydroxybutanoyl-CoA:NAD+ oxidoreductase (rxn01451_c0), EC 1.1.1.35
   NAD + (S)-3-Hydroxybutyryl-CoA <=> H+ + NADH + Acetoacetyl-CoA  (cytosol)
   Genes: CP017183_1_2036 or CP017183_1_3018 or CP017183_1_4115
   KEGG R01975; MetaNetX MNXR100541

4. acetyl-CoA:propanoyl-CoA 2-C-acetyltransferase (rxn00676_c0), EC 2.3.1.16, 2.3.1.9
   Acetyl-CoA + Propionyl-CoA <=> CoA + 2-Methylacetoacetyl-CoA  (cytosol)
   Genes: CP017183_1_2038 or CP017183_1_3019 or CP017183_1_3497 or CP017183_1_4116
   KEGG R00927; MetaNetX MNXR95195

5. butanoyl-CoA:acetyl-CoA C-butanoyltransferase (rxn00874_c0), EC 2.3.1.16, 2.3.1.9
   Acetyl-CoA + Butyryl-CoA <=> CoA + 3-Oxohexanoyl-CoA  (cytosol)
   Genes: CP017183_1_2038 or CP017183_1_3019 or CP017183_1_3497 or CP017183_1_4116
   KEGG R01177; MetaNetX MNXR95196

6. (S)-Hydroxyhexanoyl-CoA:NAD+ oxidoreductase (rxn03249_c0), EC 1.1.1.35
   NAD + (S)-Hydroxyhexanoyl-CoA <=> H+ + NADH + 3-Oxohexanoyl-CoA  (cytosol)
   Genes: CP017183_1_2036 or CP017183_1_3018 or CP017183_1_4115
   KEGG R04748; MetaNetX MNXR100543

7. Octanoyl-CoA:acetyl-CoA C-acyltransferase (rxn02680_c0), EC 2.3.1.16, 2.3.1.9
   Acetyl-CoA + Octanoyl-CoA <=> CoA + 3-Oxodecanoyl-CoA  (cytosol)
   Genes: CP017183_1_2038 or CP017183_1_3019 or CP017183_1_3497 or CP017183_1_4116
   KEGG R03778; MetaNetX MNXR95198

8. (S)-Hydroxydecanoyl-CoA:NAD+ oxidoreductase (rxn03244_c0), EC 1.1.1.35
   NAD + (S)-Hydroxydecanoyl-CoA <=> H+ + NADH + 3-Oxodecanoyl-CoA  (cytosol)
   Genes: CP017183_1_2036 or CP017183_1_3018 or CP017183_1_4115
   KEGG R04743; MetaNetX MNXR100545

9. myristoyl-CoA:acetylCoA C-myristoyltransferase (rxn02804_c0), EC 2.3.1.16, 2.3.1.9
   Acetyl-CoA + Myristoyl-CoA <=> CoA + 3-Oxopalmitoyl-CoA  (cytosol)
   Genes: CP017183_1_2038 or CP017183_1_3019 or CP017183_1_3497 or CP017183_1_4116
   KEGG R03991; MetaNetX MNXR95203

10. (S)-3-Hydroxyhexadecanoyl-CoA:NAD+ oxidoreductase (rxn03239_c0), EC 1.1.1.35
   NAD + (S)-3-Hydroxyhexadecanoyl-CoA <=> H+ + NADH + 3-Oxopalmitoyl-CoA  (cytosol)
   Genes: CP017183_1_2036 or CP017183_1_3018 or CP017183_1_4115
   KEGG R04737; MetaNetX MNXR100548

11. Decanoyl-CoA:acetyl-CoA C-acyltransferase (rxn03243_c0), EC 2.3.1.16, 2.3.1.9
   Acetyl-CoA + Decanoyl-CoA <=> CoA + 3-Oxododecanoyl-CoA  (cytosol)
   Genes: CP017183_1_2038 or CP017183_1_3019 or CP017183_1_3497 or CP017183_1_4116
   KEGG R04742; MetaNetX MNXR95200

12. (S)-3-Hydroxydodecanoyl-CoA:NAD+ oxidoreductase (rxn03242_c0), EC 1.1.1.35
   NAD + (S)-3-Hydroxydodecanoyl-CoA <=> H+ + NADH + 3-Oxododecanoyl-CoA  (cytosol)
   Genes: CP017183_1_2036 or CP017183_1_3018 or CP017183_1_4115
   KEGG R04741; MetaNetX MNXR100546

13. Hexanoyl-CoA:acetyl-CoA C-acyltransferase (rxn03248_c0), EC 2.3.1.16, 2.3.1.9
   Acetyl-CoA + Hexanoyl-CoA <=> CoA + 3-Oxooctanoyl-CoA  (cytosol)
   Genes: CP017183_1_2038 or CP017183_1_3019 or CP017183_1_3497 or CP017183_1_4116
   KEGG R04747; MetaNetX MNXR109092

14. (S)-Hydroxyoctanoyl-CoA:NAD+ oxidoreductase (rxn03246_c0), EC 1.1.1.35
   NAD + (S)-Hydroxyoctanoyl-CoA <=> H+ + NADH + 3-Oxooctanoyl-CoA  (cytosol)
   Genes: CP017183_1_2036 or CP017183_1_3018 or CP017183_1_4115
   KEGG R04745; MetaNetX MNXR100544

15. rxn03796 (rxn03796_c0), EC 2.3.1.16, 2.3.1.9
   CoA + Benzoyl acetyl-CoA <=> H+ + Acetyl-CoA + Benzoyl-CoA  (cytosol)
   Genes: CP017183_1_2038 or CP017183_1_3019 or CP017183_1_3497 or CP017183_1_4116
   KEGG R05506; MetaNetX MNXR109642

16. Acyl-CoA:acetyl-CoA C-acyltransferase (rxn05831_c0), EC 2.3.1.16, 2.3.1.9
   Acetyl-CoA + Acyl-CoA <=> CoA + 3-Oxoacyl-CoA  (cytosol)
   Genes: CP017183_1_2038 or CP017183_1_3019 or CP017183_1_3497 or CP017183_1_4116
   KEGG R00391; MetaNetX MNXR100928

17. (3S)-3-Hydroxyacyl-CoA:NAD+ oxidoreductase (rxn06037_c0), EC 1.1.1.35
   NAD + (S)-3-Hydroxyacyl-CoA <=> H+ + NADH + 3-Oxoacyl-CoA  (cytosol)
   Genes: CP017183_1_2036 or CP017183_1_3018 or CP017183_1_4115
   KEGG R01778; MetaNetX MNXR100551

18. Lauroyl-CoA:acetyl-CoA C-acyltransferase (rxn06510_c0), EC 2.3.1.16, 2.3.1.9
   Acetyl-CoA + Lauroyl-CoA <=> CoA + 3-Oxotetradecanoyl-CoA  (cytosol)
   Genes: CP017183_1_2038 or CP017183_1_3019 or CP017183_1_3497 or CP017183_1_4116
   KEGG R03858; MetaNetX MNXR95201

19. (S)-3-Hydroxytetradecanoyl-CoA:NAD+ oxidoreductase (rxn06777_c0), EC 1.1.1.35
   H+ + NADH + 3-Oxotetradecanoyl-CoA => NAD + (S)-3-Hydroxytetradecanoyl-CoA  (cytosol)
   Genes: CP017183_1_2036 or CP017183_1_3018 or CP017183_1_4115
   KEGG R04739; MetaNetX MNXR100547

20. rxn07681 (rxn07681_c0), EC 2.3.1.16, 2.3.1.9
   Acetyl-CoA + OPC6-CoA <=> CoA + 3-Oxo-OPC8-CoA  (cytosol)
   Genes: CP017183_1_2038 or CP017183_1_3019 or CP017183_1_3497 or CP017183_1_4116
   KEGG R07891; MetaNetX MNXR111474

21. rxn07680 (rxn07680_c0), EC 1.1.1.35
   NAD + 3-Hydroxy-OPC8-CoA <=> H+ + NADH + 3-Oxo-OPC8-CoA  (cytosol)
   Genes: CP017183_1_2036 or CP017183_1_3018 or CP017183_1_4115
   KEGG R07890; MetaNetX MNXR111473

22. rxn07685 (rxn07685_c0), EC 2.3.1.16, 2.3.1.9
   Acetyl-CoA + OPC4-CoA <=> CoA + 3-Oxo-OPC6-CoA  (cytosol)
   Genes: CP017183_1_2038 or CP017183_1_3019 or CP017183_1_3497 or CP017183_1_4116
   KEGG R07895; MetaNetX MNXR111478

23. rxn07684 (rxn07684_c0), EC 1.1.1.35
   NAD + 3-Hydroxy-OPC6-CoA <=> H+ + NADH + 3-Oxo-OPC6-CoA  (cytosol)
   Genes: CP017183_1_2036 or CP017183_1_3018 or CP017183_1_4115
   KEGG R07894; MetaNetX MNXR111477

24. rxn07689 (rxn07689_c0), EC 2.3.1.16, 2.3.1.9
   Acetyl-CoA + (+)-7-Isojasmonic acid CoA <=> CoA + 3-Oxo-OPC4-CoA  (cytosol)
   Genes: CP017183_1_2038 or CP017183_1_3019 or CP017183_1_3497 or CP017183_1_4116
   KEGG R07899; MetaNetX MNXR111482

25. rxn07688 (rxn07688_c0), EC 1.1.1.35
   NAD + 3-Hydroxy-OPC4-CoA <=> H+ + NADH + 3-Oxo-OPC4-CoA  (cytosol)
   Genes: CP017183_1_2036 or CP017183_1_3018 or CP017183_1_4115
   KEGG R07898; MetaNetX MNXR111481

26. rxn07727 (rxn07727_c0), EC 2.3.1.16, 2.3.1.9
   Acetyl-CoA + (4Z,7Z,10Z,13Z,16Z,19Z)-Docosahexaenoyl-CoA <=> CoA + (6Z,9Z,12Z,15Z,18Z,21Z)-3-Oxotetracosahexa-6,9,12,15,18,21-enoyl-CoA  (cytosol)
   Genes: CP017183_1_2038 or CP017183_1_3019 or CP017183_1_3497 or CP017183_1_4116
   KEGG R07937; MetaNetX MNXR111520

27. rxn07743 (rxn07743_c0), EC 2.3.1.16, 2.3.1.9
   Acetyl-CoA + (4Z,7Z,10Z,13Z,16Z)-Docosapentaenoyl-CoA <=> CoA + (6Z,9Z,12Z,15Z,18Z)-3-Oxotetracosapenta-6,9,12,15,18-enoyl-CoA  (cytosol)
   Genes: CP017183_1_2038 or CP017183_1_3019 or CP017183_1_3497 or CP017183_1_4116
   KEGG R07953; MetaNetX MNXR111536

28. 7-methyl-3-oxo-6-octenoyl-CoA:acetyl-CoA C-acyltransferase (rxn07880_c0), EC 2.3.1.16, 2.3.1.9
   CoA + 7-Methyl-3-oxo-6-octenoyl-CoA <=> Acetyl-CoA + 5-Methylhex-4-enoyl-CoA  (cytosol)
   Genes: CP017183_1_2038 or CP017183_1_3019 or CP017183_1_3497 or CP017183_1_4116
   KEGG R08091; MetaNetX MNXR111670

29. 3-methylcrotonyl-CoA:acetyl-CoA C-acyltransferase (rxn07884_c0), EC 2.3.1.16, 2.3.1.9
   CoA + 5-Methyl-3-oxo-4-hexenoyl-CoA <=> H+ + Acetyl-CoA + Dimethylacryloyl-CoA  (cytosol)
   Genes: CP017183_1_2038 or CP017183_1_3019 or CP017183_1_3497 or CP017183_1_4116
   KEGG R08095; MetaNetX MNXR111674

30. 3alpha,7alpha,24-trihydroxy-5beta-cholestanoyl-CoA:NAD+ oxidoreductase (rxn03287_c0), EC 1.1.1.35
   NAD + 3alpha,7alpha,24-Trihydroxy-5beta-cholestanoyl-CoA <=> H+ + NADH + 3alpha,7alpha-Dihydroxy-5beta-24-oxocholestanoyl-CoA  (cytosol)
   Genes: CP017183_1_2036 or CP017183_1_3018 or CP017183_1_4115
   KEGG R04810; MetaNetX MNXR109134

31. acetyl-CoA C-acyltransferase, putative / 3-ketoacyl-CoA thiolase, putative (rxn03288_c0), EC 2.3.1.16, 2.3.1.9
   CoA + 3alpha,7alpha-Dihydroxy-5beta-24-oxocholestanoyl-CoA => Propionyl-CoA + Chenodeoxyglycocholoyl-CoA  (cytosol)
   Genes: CP017183_1_2038 or CP017183_1_3019 or CP017183_1_3497 or CP017183_1_4116

32. 3alpha,7alpha,12alpha,24-tetrahydroxy-5beta-cholestanoyl-CoA:NAD+ oxidoreductase (rxn03289_c0), EC 1.1.1.35
   NAD + 3alpha,7alpha,12alpha,24-Tetrahydroxy-5beta-cholestanoyl-CoA <=> H+ + NADH + 3alpha,7alpha,12alpha-Trihydroxy-5beta-24-oxocholestanoyl-CoA  (cytosol)
   Genes: CP017183_1_2036 or CP017183_1_3018 or CP017183_1_4115
   KEGG R04812; MetaNetX MNXR109136

33. 3alpha,7alpha,12alpha,24-tetrahydroxy-5beta-cholestanoyl-CoA:NAD+ oxidoreductase (rxn15495_c0), EC 1.1.1.35
   NAD + (24R,25R)-3alpha,7alpha,12alpha,24-Tetrahydroxy-5beta-cholestan-26- oyl-CoA <=> H+ + NADH + 3alpha,7alpha,12alpha-Trihydroxy-5beta-24-oxocholestanoyl-CoA  (cytosol)
   Genes: CP017183_1_2036 or CP017183_1_3018 or CP017183_1_4115

34. (3S)-3-Hydroxyacyl-CoA:NAD+ oxidoreductase (rxn03860_c0), EC 1.1.1.35
   NAD + (Hydroxymethylphenyl)succinyl-CoA <=> H+ + NADH + Benzoylsuccinyl-CoA  (cytosol)
   Genes: CP017183_1_2036 or CP017183_1_3018 or CP017183_1_4115
   KEGG R05575; MetaNetX MNXR109693

35. (S)-3-hydroxyacyl-CoA:NAD+ oxidoreductase (rxn04750_c0), EC 1.1.1.35
   H+ + NADH + 3-Oxoadipyl-CoA => NAD + (3S)-3-Hydroxyadipyl-CoA  (cytosol)
   Genes: CP017183_1_2036 or CP017183_1_3018 or CP017183_1_4115
   KEGG R06941; MetaNetX MNXR100555

36. 3-hydroxy-5-methylhex-4-enoyl-CoA:NAD+ oxidoreductase (rxn07883_c0), EC 1.1.1.35
   NAD + 3-Hydroxy-5-methylhex-4-enoyl-CoA <=> H+ + NADH + 5-Methyl-3-oxo-4-hexenoyl-CoA  (cytosol)
   Genes: CP017183_1_2036 or CP017183_1_3018 or CP017183_1_4115
   KEGG R08094; MetaNetX MNXR111673

37. 3-hydroxyacyl-CoA dehydrogenase (3-oxooctadecanoyl-CoA) (rxn08700_c0), EC 1.1.1.35
   NAD + (S)-3-Hydroxyoctadecanoyl-CoA => H+ + NADH + 3-Oxostearoyl-CoA  (cytosol)
   Genes: CP017183_1_2036 or CP017183_1_3018 or CP017183_1_4115

38. 3-ketoacyl-CoA thiolase (rxn08767_c0), EC 2.3.1.16, 2.3.1.9
   CoA + 3-Oxostearoyl-CoA => H+ + Acetyl-CoA + Palmitoyl-CoA  (cytosol)
   Genes: CP017183_1_2038 or CP017183_1_3019 or CP017183_1_3497 or CP017183_1_4116

39. phenazine-1-carboxylic acid synthesis, step 2 (rxn13823_c0), EC 1.1.1.399
   H2O + 2-amino-2-deoxyisochorismic acid => H+ + Pyruvate + trans-2,3-dihydro-3-hydroxyanthranilic acid  (cytosol)
   Genes: CP017183_1_1126 or CP017183_1_3555 or CP017183_1_4009
   KEGG R11463; MetaNetX MNXR114758

40. 3-Hydroxy-2-methylpropanoate:NAD+ oxidoreductase (rxn15510_c0), EC 1.1.1.35
   NAD + (2R)-3-hydroxy-2-methylpropanoate <=> H+ + NADH + (2S)-2-methyl-3-oxopropanoate  (cytosol)
   Genes: CP017183_1_2036 or CP017183_1_3018 or CP017183_1_4115

Genes: CP017183_1_2038, CP017183_1_3019, CP017183_1_3497, CP017183_1_4116, CP017183_1_2036, CP017183_1_3018, CP017183_1_4115, CP017183_1_1126, CP017183_1_3555, CP017183_1_4009